GDP-6-deoxy-D-talose biosynthesis in an organism or community that the file does not name
Subsystem of ecoli_k12 (kshitijtandon/fisabio-gapseq-workshop), a genome-scale metabolic model of an organism or community that the file does not name. It holds 3 reactions and 2 genes.

1. GDP-mannose 4,6-hydro-lyase (GDP-4-dehydro-6-deoxy-D-mannose-forming), EC 4.2.1.47
   GDP-mannose => H2O + GDP-4-dehydro-D-rhamnose  (cytosol)
   Genes: NP_416557.1

2. GDP-6-deoxy-D-talose:NAD+ 4-oxidoreductase, EC 1.1.1.187, 1.1.1.135
   NAD + GDP-6-deoxy-D-talose <=> H+ + NADH + GDP-4-dehydro-D-rhamnose  (cytosol)
   Genes: NP_416556.1

3. GDP-6-deoxy-D-talose:NADP+ 4-oxidoreductase, EC 1.1.1.187, 1.1.1.135
   NADP + GDP-6-deoxy-D-talose <=> H+ + NADPH + GDP-4-dehydro-D-rhamnose  (cytosol)
   Genes: NP_416556.1